# Cardiolipin Biosynthesis CL(22:5(7Z,10Z,13Z,16Z,19Z)/22:6(4Z,7Z,10Z,13Z,16Z,19Z)/16:1(9Z)/20:2(11Z,14Z)) (SMP0287735)

Organism: Homo sapiens
Category: Metabolite Pathway / Metabolic

## Summary
Cardiolipin (CL) is an important component of the inner mitochondrial membrane where it constitutes about 20% of the total lipid composition. It is essential for the optimal function of numerous enzymes that are involved in mitochondrial energy metabolism (Wikipedia). Cardiolipin biosynthesis occurs mainly in the mitochondria, but there also exists an alternative synthesis route for CDP-diacylglycerol that takes place in the endoplasmic reticulum. This second route may supplement this pathway. All membrane-localized enzymes are coloured dark green in the image. First, dihydroxyacetone phosphate (or glycerone phosphate) from glycolysis is used by the cytosolic enzyme glycerol-3-phosphate dehydrogenase [NAD(+)] to synthesize sn-glycerol 3-phosphate. Second, the mitochondrial outer membrane enzyme glycerol-3-phosphate acyltransferase esterifies an acyl-group to the sn-1 position of sn-glycerol 3-phosphate to form 1-acyl-sn-glycerol 3-phosphate (lysophosphatidic acid or LPA). Third, the enzyme 1-acyl-sn-glycerol-3-phosphate acyltransferase converts LPA into phosphatidic acid (PA or 1,2-diacyl-sn-glycerol 3-phosphate) by esterifying an acyl-group to the sn-2 position of the glycerol backbone. PA is then transferred to the inner mitochondrial membrane to continue cardiolipin synthesis. Fourth, magnesium-dependent phosphatidate cytidylyltransferase catalyzes the conversion of PA into CDP-diacylglycerol. Fifth, CDP-diacylglycerol--glycerol-3-phosphate 3-phosphatidyltransferase synthesizes phosphatidylglycerophosphate (PGP). Sixth, phosphatidylglycerophosphatase and protein-tyrosine phosphatase dephosphorylates PGP to form phosphatidylglycerol (PG). Last, cardiolipin synthase catalyzes the synthesis of cardiolipin by transferring a phosphatidyl group from a second CDP-diacylglycerol to PG. It requires a divalent metal cation cofactor.

## Proteins
Glycerol-3-phosphate dehydrogenase [NAD(+)], cytoplasmic (GPD1, P21695); 1-Acyl-sn-glycerol-3-phosphate acyltransferase epsilon (AGPAT5, Q9NUQ2); Phosphatidate cytidylyltransferase 2 (CDS2, O95674); CDP-diacylglycerol--glycerol-3-phosphate 3-phosphatidyltransferase, mitochondrial (PGS1, Q32NB8); Phosphatidylglycerophosphatase and protein-tyrosine phosphatase 1 (PTPMT1, Q8WUK0); Cardiolipin synthase (CRLS1, Q9UJA2); Glycerol-3-phosphate acyltransferase

## Genes in the diagram
GPAM

## Metabolites
CDP-DG(22:5(7Z,10Z,13Z,16Z,19Z)/22:6(4Z,7Z,10Z,13Z,16Z,19Z)); Clupanodonoyl-CoA; Coenzyme A; Cytidine monophosphate; Cytidine triphosphate; Dihydroxyacetone phosphate; Docosahexaenoyl-CoA; Glycerol 3-phosphate; Hydrogen Ion; LysoPA(22:5(7Z,10Z,13Z,16Z,19Z)/0:0); NAD; NADH; PA(22:5(7Z,10Z,13Z,16Z,19Z)/22:6(4Z,7Z,10Z,13Z,16Z,19Z)); PG(16:0/16:0); PGP(22:5(7Z,10Z,13Z,16Z,19Z)/22:6(4Z,7Z,10Z,13Z,16Z,19Z)); Phosphate; Pyrophosphate; Water

## Reactions among these elements
1. Dihydroxyacetone phosphate + NADH => Glycerol 3-phosphate + NAD; catalysed by Glycerol-3-phosphate dehydrogenase [NAD(+)], cytoplasmic (GPD1)
2. Clupanodonoyl-CoA + Glycerol 3-phosphate => Coenzyme A + LysoPA(22:5(7Z,10Z,13Z,16Z,19Z)/0:0); catalysed by Glycerol-3-phosphate acyltransferase (GPAM)
3. LysoPA(22:5(7Z,10Z,13Z,16Z,19Z)/0:0) + Docosahexaenoyl-CoA => PA(22:5(7Z,10Z,13Z,16Z,19Z)/22:6(4Z,7Z,10Z,13Z,16Z,19Z)) + Coenzyme A; catalysed by 1-Acyl-sn-glycerol-3-phosphate acyltransferase epsilon (AGPAT5)
4. Cytidine triphosphate + PA(22:5(7Z,10Z,13Z,16Z,19Z)/22:6(4Z,7Z,10Z,13Z,16Z,19Z)) => Pyrophosphate + CDP-DG(22:5(7Z,10Z,13Z,16Z,19Z)/22:6(4Z,7Z,10Z,13Z,16Z,19Z)); catalysed by Phosphatidate cytidylyltransferase 2 (CDS2)
5. CDP-DG(22:5(7Z,10Z,13Z,16Z,19Z)/22:6(4Z,7Z,10Z,13Z,16Z,19Z)) + Glycerol 3-phosphate => PGP(22:5(7Z,10Z,13Z,16Z,19Z)/22:6(4Z,7Z,10Z,13Z,16Z,19Z)) + Cytidine monophosphate; catalysed by CDP-diacylglycerol--glycerol-3-phosphate 3-phosphatidyltransferase, mitochondrial (PGS1)

## References
PMID 16678169, PMID 21173190, PMID 22409430, PMID 16460752, PMID 24549054, PMID 7772607, PMID 14702039, PMID 17974005